Anaplerotic Reactions in Saccharomyces cerevisiae S288C
Subsystem of cerevisiaeMod3accoa (notblank/Sacaromises-B-and-C), a genome-scale metabolic model of Saccharomyces cerevisiae S288C. It holds 9 reactions and 9 genes.
The model file names no subsystems; reactions are grouped by the subsystem or pathway that their identifiers have in BiGG, VMH, KEGG or MetaCyc, so a group may be only a fragment of its pathway.

1. Isocitrate lyase, EC 4.1.3.1
   Isocitrate -> Glyoxylate + Succinate  (cytosol)
   Genes: ICL1 [YER065C]

2. Malate synthase, EC 2.3.3.9
   Acetyl-CoA + Glyoxylate + H2O -> CoA + H+ + L-Malate  (cytosol)
   Genes: DAL7 [YIR031C] or MLS1 [YNL117W]

3. Malic enzyme, EC 1.1.1.40
   L-Malate + NADP+ <-> CO2 + NADPH + Pyruvate  (cytosol)
   Genes: RtME

4. Malate synthase, EC 2.3.3.9
   Acetyl-CoA + Glyoxylate + H2O -> CoA + H+ + L-Malate  (peroxisome/glyoxysome)
   Genes: DAL7 [YIR031C] or MLS1 [YNL117W]

5. 2 methylcitrate synthase, EC 2.3.3.5
   H2O + Oxaloacetate + Propanoyl-CoA -> 2-Methylcitrate + CoA + H+  (mitochondria)
   Genes: CIT3 [YPR001W]

6. Aconitase  mitochondrial
   2-Methylcitrate <-> Methylisocitrate  (mitochondria)
   Genes: PDH1 [YPR002W]

7. Methylisocitrate lyase, EC 4.1.3.30
   Methylisocitrate -> Pyruvate + Succinate  (mitochondria)
   Genes: ICL2 [YPR006C]

8. Inorganic diphosphatase, EC 3.6.1.1
   H2O + Diphosphate -> H+ + 2 Phosphate  (cytosol)
   Genes: IPP1 [YBR011C]

9. Phosphoenolpyruvate carboxykinase, EC 4.1.1.49
   ATP + Oxaloacetate -> ADP + CO2 + Phosphoenolpyruvate  (cytosol)
   Genes: PCK1 [YKR097W]